AGORA2 Intestinimonas nov ERR171285: genome-scale metabolic model of Intestinimonas nov ERR171285 (version 2.01)
AGORA2 reconstructs the metabolism of human-associated microbes: drafts from KBase/ModelSEED refined with the DEMETER pipeline (Heinken et al. 2023, PMID 36658342).

The model has 1016 reactions, 974 metabolites and 664 genes. Metabolites by compartment: cytoplasm 864, extracellular 110.
Reactions are grouped by the subsystem they have in other AGORA2 strains.

Subsystems (reactions, genes):
- Glycerophospholipid metabolism: 136, 14
- Transport, extracellular: 121, 114
- Exchange/demand reaction: 120, 110
- Fatty acid synthesis: 106, 15
- Cell wall biosynthesis: 53, 22
- Nucleotide interconversion: 49, 39
- Valine, leucine, and isoleucine metabolism: 24, 34
- Pyrimidine synthesis: 23, 18
- Glycolysis/gluconeogenesis: 19, 21
- Peptide metabolism: 18, 3
- Glycine, serine, alanine, and threonine metabolism: 16, 21
- Methionine and cysteine metabolism: 14, 16
- Ubiquinone and other terpenoid-quinone biosynthesis: 14, 1
- Arginine and proline metabolism: 13, 15
- Pyruvate metabolism: 13, 20
- Aminosugar metabolism: 13, 17
- Pyrimidine catabolism: 13, 11
- Pentose phosphate pathway: 13, 15
- Purine catabolism: 11, 22
- Purine synthesis: 11, 10
- Terpenoid backbone biosynthesis: 11, 7
- NAD metabolism: 11, 10
- Butanoate metabolism: 10, 30
- Tryptophan metabolism: 10, 10
- Folate metabolism: 10, 10
- Vitamin B2 metabolism: 10, 10
- Histidine metabolism: 10, 11
- Phenylalanine metabolism: 10, 13
- Starch and sucrose metabolism: 9, 4
- Fatty acid oxidation: 8, 5
- Glyoxylate and dicarboxylate metabolism: 8, 5
- Lysine metabolism: 7, 8
- Vitamin B6 metabolism: 7, 5
- Vitamin B12 metabolism: 7, 5
- CoA synthesis: 7, 4
- Alanine and aspartate metabolism: 7, 11
- Citric acid cycle: 7, 11
- Urea cycle: 6, 6
- Pentose and glucuronate interconversions: 6, 6
- Galactose metabolism: 5, 6
- Glutamate metabolism: 5, 8
- Tyrosine metabolism: 4, 8
- Propanoate metabolism: 4, 7
- Respiration: 4, 12
- Cholesterol metabolism: 4, 3
- Fructose and mannose metabolism: 3, 3
- Nucleotide salvage pathway: 3, 2
- Inositol phosphate metabolism: 3, 1
- Glutathione metabolism: 2, 3
- ROS detoxification: 2, 2
- Thiamine metabolism: 2, 6
- Unassigned: 2, 1
- Carbon fixation pathways in prokaryotes: 1, 2
- Aminobenzoate degradation: 1, 2
- Biotin metabolism: 1, 3
- Heme synthesis: 1, 1
- tRNA Charging: 1, 1
- Squalene and cholesterol synthesis: 1, 0
- Oxidative phosphorylation: 1, 1
- Lipoate metabolism: 1, 1
- Selenoamino acid metabolism: 1, 1
- Naphthalene degradation: 1, 6
- Sulfur metabolism: 1, 2
- Reactions with no subsystem: 1, 0